One subsystem of BL7 (wtscott31/megasphaera-mjr8396c-gem), a genome-scale metabolic model of an organism or community that the file does not name: 6 reactions and 4 genes.

1. meso-2,6-diaminoheptanedioate carboxy-lyase (L-lysine-forming), EC 4.1.1.20
   H+ + meso-2,6-Diaminopimelate -> CO2 + L-Lysine  (cytosol)

2. ATP:L-aspartate 4-phosphotransferase, EC 2.7.2.4
   ATP + L-Aspartate <-> ADP + 4-Phospho-L-aspartate  (cytosol)
   Genes: APHX01000008_1_30

3. L-Aspartate-4-semialdehyde:NADP+ oxidoreductase (phosphorylating), EC 1.2.1.11
   Phosphate + NADP + L-Aspartate4-semialdehyde <-> H+ + NADPH + 4-Phospho-L-aspartate  (cytosol)
   Genes: APHX01000022_1_37

4. L-Aspartate-4-semialdehyde hydro-lyase (adding pyruvate and cyclizing), EC 4.3.3.7
   Pyruvate + L-Aspartate4-semialdehyde -> H2O + H+ + (2S,4S)-4-Hydroxy-2,3,4,5-tetrahydrodipicolinate  (cytosol)
   Genes: APHX01000022_1_38

5. 2,3,4,5-Tetrahydrodipicolinate:NAD+ oxidoreductase, EC 1.17.1.8
   H+ + NADH + (2S,4S)-4-Hydroxy-2,3,4,5-tetrahydrodipicolinate -> H2O + NAD + tetrahydrodipicolinate  (cytosol)
   Genes: APHX01000022_1_36

6. 2,3,4,5-Tetrahydrodipicolinate:NADP+ oxidoreductase, EC 1.17.1.8
   H+ + NADPH + (2S,4S)-4-Hydroxy-2,3,4,5-tetrahydrodipicolinate -> H2O + NADP + tetrahydrodipicolinate  (cytosol)
   Genes: APHX01000022_1_36

Genes: APHX01000008_1_30, APHX01000022_1_37, APHX01000022_1_38, APHX01000022_1_36

Subsystem: L-lysine biosynthesis III